One subsystem of Generated from BioCyc Pathway/Genome Database (SystemsBioinformatics/pub-data), a genome-scale metabolic model of Pseudomonas putida KT2440: 5 reactions and 4 genes.

1. 3-ISOPROPYLMALDEHYDROG-RXN
   (2R,3S)-3-isopropylmalate + NAD+ => (2S)-2-isopropyl-3-oxosuccinate + NADH + H+  (CCO-CYTOSOL)
   Genes: PP_1988
   Note: BIOCYC: 3-ISOPROPYLMALDEHYDROG-RXN

2. 2-Oxo-4-methyl-3-carboxypentanoate decarboxylation
   (2S)-2-isopropyl-3-oxosuccinate + H+ => 4-methyl-2-oxopentanoate + CO2  (CCO-CYTOSOL)
   Note: BIOCYC: RXN-7800

3. 3-Isopropylmalate hydro-lyase
   (2R,3S)-3-isopropylmalate <=> 2-isopropylmaleate + H2O  (CCO-CYTOSOL)
   Genes: (PP_1985) or (PP_1986)
   Note: BIOCYC: RXN-8991

4. 3-ISOPROPYLMALISOM-RXN
   2-isopropylmaleate + H2O <=> (2S)-2-isopropylmalate  (CCO-CYTOSOL)
   Genes: (PP_1985) or (PP_1986)
   Note: BIOCYC: 3-ISOPROPYLMALISOM-RXN

5. 2-ISOPROPYLMALATESYN-RXN, EC 2.3.3.13
   3-methyl-2-oxobutanoate + acetyl-CoA + H2O => (2S)-2-isopropylmalate + CoA + H+  (CCO-CYTOSOL)
   Genes: PP_1025
   Note: BIOCYC: 2-ISOPROPYLMALATESYN-RXN

Genes: PP_1988, PP_1985, PP_1986, PP_1025

Subsystem: LEUSYN-PWY, BRANCHED-CHAIN-AA-SYN-PWY